Lachnobacterium_bovis_C6A12_[LacbovC6A12_FD]-draft (thh32/MiMiC2): TCA cycle V (2-oxoglutarate synthase)
Organism: Lachnobacterium bovis C6A12
7 reactions and 1 gene.

1. citrate hydroxymutase (rxn00973_c0), EC 4.2.1.3, 4.2.1.4
   Citrate ⇌ Isocitrate  (cytosol)
   Genes: scaffold00009_9708_11861

2. isocitrate hydro-lyase (cis-aconitate-forming) (rxn01388_c0), EC 4.2.1.3, 4.2.1.4
   Isocitrate ⇌ H2O + cis-Aconitate  (cytosol)
   Genes: scaffold00009_9708_11861

3. citrate hydro-lyase (cis-aconitate-forming) (rxn00974_c0), EC 4.2.1.3, 4.2.1.4
   Citrate ⇌ H2O + cis-Aconitate  (cytosol)
   Genes: scaffold00009_9708_11861

4. isocitrate hydro-lyase (cis-aconitate-forming) (rxn15280_c0), EC 4.2.1.3, 4.2.1.4
   D-threo-Isocitric acid ⇌ H2O + cis-Aconitate  (cytosol)
   Genes: scaffold00009_9708_11861

5. isocitrate hydro-lyase (cis-aconitate-forming) (rxn15281_c0), EC 4.2.1.3, 4.2.1.4
   D-erythro-Isocitric acid ⇌ H2O + cis-Aconitate  (cytosol)
   Genes: scaffold00009_9708_11861

6. citrate hydroxymutase (rxn15171_c0), EC 4.2.1.3, 4.2.1.4
   Citrate ⇌ D-threo-Isocitric acid  (cytosol)
   Genes: scaffold00009_9708_11861

7. citrate hydroxymutase (rxn15172_c0), EC 4.2.1.3, 4.2.1.4
   Citrate ⇌ D-erythro-Isocitric acid  (cytosol)
   Genes: scaffold00009_9708_11861